Others in Bacteroides sp. 3_1_40A
Subsystem of AGORA 1.03 Bacteroides sp. 3_1_40A, a genome-scale metabolic model of Bacteroides sp. 3_1_40A. It holds 3 reactions and 2 genes.

reaction | equation | compartment | EC | gene rule | PMID
DMLARGAH: NG,NG-Dimethyl-L-arginine dimethylamidohydrolase | NG,NG-Dimethyl-L-arginine + H2O <-> L-citrulline + Dimethylamine | cytosol | - | 469593.3.peg.2590 | -
PRODTHLOX: NADPH protein-disulfide oxidoreductase | NADP+ + Protein dithiol <-> H+ + NADPH + Protein disulfide | cytosol | - | 469593.3.peg.4211 | -
RE3351C | 5-Hydroxyisourate + H2O <-> (R)-Allantoin + CO2 | cytosol | - | - | -